Metabolic pathways - Candidatus Enterococcus lemimoniae 12C11_DIV0727
KEGG pathway elem01100
Organism: Candidatus Enterococcus lemimoniae 12C11_DIV0727
Genes are placed on KEGG's reference pathway by orthology. The organism may not use every step.
Only part of this genome's gene assignments is listed here.
Class: Pathway map

Reactions:
- Acetyl-[acyl-carrier protein] + Malonyl-[acyl-carrier protein] <=> Acetoacetyl-[acp]. Acetyl-[acyl-carrier protein] + Malonyl-[acyl-carrier protein] <=> Acetoacetyl-[acp] + CO2 + Acyl-carrier protein (R04355, EC 2.3.1.179). Catalysed by 3-oxoacyl-[acyl-carrier-protein] synthase II: A5866_002626.
- But-2-enoyl-[acyl-carrier protein] <=> Butyryl-[acp]. Butyryl-[acp] + NAD+ <=> But-2-enoyl-[acyl-carrier protein] + NADH + H+ (R04429, EC 1.3.1.9). Catalysed by enoyl-[acyl-carrier protein] reductase II: A5866_001458.
- Butyryl-[acp] + Malonyl-[acyl-carrier protein] <=> 3-Oxohexanoyl-[acp]. Butyryl-[acp] + Malonyl-[acyl-carrier protein] <=> 3-Oxohexanoyl-[acp] + CO2 + Acyl-carrier protein (R04952, EC 2.3.1.179). Catalysed by 3-oxoacyl-[acyl-carrier-protein] synthase II: A5866_002626.
- trans-Hex-2-enoyl-[acp] <=> Hexanoyl-[acp]. Hexanoyl-[acp] + NAD+ <=> trans-Hex-2-enoyl-[acp] + NADH + H+ (R04955, EC 1.3.1.9). Catalysed by enoyl-[acyl-carrier protein] reductase II: A5866_001458.
- Hexanoyl-[acp] + Malonyl-[acyl-carrier protein] <=> 3-Oxooctanoyl-[acp]. Hexanoyl-[acp] + Malonyl-[acyl-carrier protein] <=> 3-Oxooctanoyl-[acp] + CO2 + Acyl-carrier protein (R04957, EC 2.3.1.179). Catalysed by 3-oxoacyl-[acyl-carrier-protein] synthase II: A5866_002626.
- trans-Oct-2-enoyl-[acp] <=> Octanoyl-[acp]. Octanoyl-[acp] + NAD+ <=> trans-Oct-2-enoyl-[acp] + NADH + H+ (R04958, EC 1.3.1.9). Catalysed by enoyl-[acyl-carrier protein] reductase II: A5866_001458.
- Octanoyl-[acp] + Malonyl-[acyl-carrier protein] <=> 3-Oxodecanoyl-[acp]. Octanoyl-[acp] + Malonyl-[acyl-carrier protein] <=> 3-Oxodecanoyl-[acp] + CO2 + Acyl-carrier protein (R04960, EC 2.3.1.179). Catalysed by 3-oxoacyl-[acyl-carrier-protein] synthase II: A5866_002626.
- trans-Dec-2-enoyl-[acp] <=> Decanoyl-[acp]. Decanoyl-[acp] + NAD+ <=> trans-Dec-2-enoyl-[acp] + NADH + H+ (R04961, EC 1.3.1.9). Catalysed by enoyl-[acyl-carrier protein] reductase II: A5866_001458.
- Decanoyl-[acp] + Malonyl-[acyl-carrier protein] <=> 3-Oxododecanoyl-[acp]. Decanoyl-[acp] + Malonyl-[acyl-carrier protein] <=> 3-Oxododecanoyl-[acp] + CO2 + Acyl-carrier protein (R04963, EC 2.3.1.179). Catalysed by 3-oxoacyl-[acyl-carrier-protein] synthase II: A5866_002626.
- trans-Dodec-2-enoyl-[acp] <=> Dodecanoyl-[acyl-carrier protein]. Dodecanoyl-[acyl-carrier protein] + NAD+ <=> trans-Dodec-2-enoyl-[acp] + NADH + H+ (R04724, EC 1.3.1.9). Catalysed by enoyl-[acyl-carrier protein] reductase II: A5866_001458.
- Dodecanoyl-[acyl-carrier protein] + Malonyl-[acyl-carrier protein] <=> 3-Oxotetradecanoyl-[acp]. Dodecanoyl-[acyl-carrier protein] + Malonyl-[acyl-carrier protein] <=> 3-Oxotetradecanoyl-[acp] + CO2 + Acyl-carrier protein (R04726, EC 2.3.1.179). Catalysed by 3-oxoacyl-[acyl-carrier-protein] synthase II: A5866_002626.
- trans-Tetradec-2-enoyl-[acp] <=> Tetradecanoyl-[acp]. Tetradecanoyl-[acp] + NAD+ <=> trans-Tetradec-2-enoyl-[acp] + NADH + H+ (R04966, EC 1.3.1.9). Catalysed by enoyl-[acyl-carrier protein] reductase II: A5866_001458.
- Tetradecanoyl-[acp] + Malonyl-[acyl-carrier protein] <=> 3-Oxohexadecanoyl-[acp]. Tetradecanoyl-[acp] + Malonyl-[acyl-carrier protein] <=> 3-Oxohexadecanoyl-[acp] + CO2 + Acyl-carrier protein (R04968, EC 2.3.1.179). Catalysed by 3-oxoacyl-[acyl-carrier-protein] synthase II: A5866_002626.
- trans-Hexadec-2-enoyl-[acp] <=> Hexadecanoyl-[acp]. Hexadecanoyl-[acp] + NAD+ <=> trans-Hexadec-2-enoyl-[acp] + NADH + H+ (R04969, EC 1.3.1.9). Catalysed by enoyl-[acyl-carrier protein] reductase II: A5866_001458.
- Acetaldehyde <=> Acetyl-CoA. Acetaldehyde + CoA + NAD+ <=> Acetyl-CoA + NADH + H+ (R00228, EC 1.2.1.10). Catalysed by acetaldehyde dehydrogenase / alcohol dehydrogenase: A5866_002849.
- Malonyl-[acp] methyl ester <=> 3-Ketoglutaryl-[acp] methyl ester. Malonyl-[acp] methyl ester + Malonyl-[acyl-carrier protein] <=> 3-Ketoglutaryl-[acp] methyl ester + CO2 + Acyl-carrier protein (R10115, EC 2.3.1.179). Catalysed by 3-oxoacyl-[acyl-carrier-protein] synthase II: A5866_002626.
- Glutaryl-[acp] methyl ester <=> 3-Ketopimeloyl-[acp] methyl ester. Glutaryl-[acp] methyl ester + Malonyl-[acyl-carrier protein] <=> 3-Ketopimeloyl-[acp] methyl ester + CO2 + Acyl-carrier protein (R10119, EC 2.3.1.179). Catalysed by 3-oxoacyl-[acyl-carrier-protein] synthase II: A5866_002626.
- Malonyl-[acyl-carrier protein] + Hexadecanoyl-[acp] <=> 3-Oxostearoyl-[acp]. Hexadecanoyl-[acp] + Malonyl-[acyl-carrier protein] <=> 3-Oxostearoyl-[acp] + Acyl-carrier protein + CO2 (R07762, EC 2.3.1.179). Catalysed by 3-oxoacyl-[acyl-carrier-protein] synthase II: A5866_002626.
- (2E)-Octadecenoyl-[acp] <=> Octadecanoyl-[acyl-carrier protein]. (2E)-Octadecenoyl-[acp] + NADH + H+ <=> Octadecanoyl-[acyl-carrier protein] + NAD+ (R07765, EC 1.3.1.9). Catalysed by enoyl-[acyl-carrier protein] reductase II: A5866_001458.
- D-Mannose <=> D-Mannose 6-phosphate. Protein N(pi)-phospho-L-histidine + D-Mannose <=> Protein histidine + D-Mannose 6-phosphate (R02630, EC 2.7.1.191). Catalysed by mannose PTS system EIID component: A5866_001772, A5866_002885.
- 3,4-Dihydroxymandelaldehyde <=> 3,4-Dihydroxyphenylethyleneglycol. 3,4-Dihydroxyphenylethyleneglycol + NAD+ <=> 3,4-Dihydroxymandelaldehyde + NADH + H+ (R04880, EC 1.1.1.1). Catalysed by acetaldehyde dehydrogenase / alcohol dehydrogenase: A5866_002849.
- Phosphatidylglycerophosphate <=> Phosphatidylglycerol. Phosphatidylglycerophosphate + H2O <=> Phosphatidylglycerol + Orthophosphate (R02029, EC 3.1.3.27). Catalysed by phosphatidylglycerophosphatase: A5866_001448.
- Ethanol <=> Acetaldehyde. Ethanol + NAD+ <=> Acetaldehyde + NADH + H+ (R00754, EC 1.1.1.1). Catalysed by acetaldehyde dehydrogenase / alcohol dehydrogenase: A5866_002849.
- Butanal <=> Butanoyl-CoA. Butanal + CoA + NAD+ <=> Butanoyl-CoA + NADH + H+ (R01172, EC 1.2.1.10). Catalysed by acetaldehyde dehydrogenase / alcohol dehydrogenase: A5866_002849.
- trans-3-Chloroallyl aldehyde <=> trans-3-Chloro-2-propene-1-ol. trans-3-Chloro-2-propene-1-ol + NAD+ <=> trans-3-Chloroallyl aldehyde + NADH + H+ (R05233, EC 1.1.1.1). Catalysed by acetaldehyde dehydrogenase / alcohol dehydrogenase: A5866_002849.
- cis-3-Chloroallyl aldehyde <=> cis-3-Chloro-2-propene-1-ol. cis-3-Chloro-2-propene-1-ol + NAD+ <=> cis-3-Chloroallyl aldehyde + NADH + H+ (R05234, EC 1.1.1.1). Catalysed by acetaldehyde dehydrogenase / alcohol dehydrogenase: A5866_002849.
- Acyl-[acyl-carrier protein] + Malonyl-[acyl-carrier protein] <=> 3-Oxoacyl-[acyl-carrier protein] + CO2 + Acyl-carrier protein (R02768, EC 2.3.1.179). Catalysed by 3-oxoacyl-[acyl-carrier-protein] synthase II: A5866_002626.
